A KEGG organism pathway
Organism: Escherichia coli KO11FL (Prokaryotes > Bacteria > Enterobacteria > Escherichia)
Derived from the reference map by orthology, which does not show that the pathway is active here.

[Reactions]
- Trinitrotoluene => 4-Hydroxylamino-2,6-dinitrotoluene. Trinitrotoluene + 2 NADPH + 2 H+ <=> 4-Hydroxylamino-2,6-dinitrotoluene + 2 NADP+ + H2O (R08014, EC 1.-.-.-). Catalysed by nitroreductase: nfsA (KO11_19260); nitroreductase / dihydropteridine reductase: nfsB (KO11_20790); N-ethylmaleimide reductase: nemA (KO11_14495).
- 2,4-Diamino-6-nitrotoluene <=> 2,4-Diamino-6-hydroxylaminotoluene (R08034, EC 1.12.99.6). Catalysed by hydrogenase large subunit: hybC (KO11_07705), hyaB (KO11_17865); hydrogenase small subunit: hybO (KO11_07690), hyaA (KO11_17870).
- Trinitrotoluene => 4-Hydroxylamino-2,6-dinitrotoluene. Trinitrotoluene + 2 NADH + 2 H+ <=> 4-Hydroxylamino-2,6-dinitrotoluene + 2 NAD+ + H2O (R08017, EC 1.-.-.-). Catalysed by nitroreductase: nfsA; nitroreductase / dihydropteridine reductase: nfsB; N-ethylmaleimide reductase: nemA.
- Trinitrotoluene => 2-Hydroxylamino-4,6-dinitrotoluene. Trinitrotoluene + 2 NADH + 2 H+ <=> 2-Hydroxylamino-4,6-dinitrotoluene + 2 NAD+ + H2O (R08042, EC 1.-.-.-). Catalysed by nitroreductase: nfsA; nitroreductase / dihydropteridine reductase: nfsB; N-ethylmaleimide reductase: nemA.

This pathway is Nitrotoluene degradation - Escherichia coli KO11FL.
KEGG pathway ekf00633
Class: Metabolism > Xenobiotics biodegradation and metabolism
